Pyrimidine metabolism in Fructilactobacillus florum DSM 22689 = JCM 16035
Subsystem of Lactobacillus florum DSM 22689 = JCM 16035 (Tjmoutinho/Lactobacillus), a genome-scale metabolic model of Fructilactobacillus florum DSM 22689 = JCM 16035. It holds 38 reactions and 32 genes.
The model file names no subsystems; reactions are grouped by the subsystem or pathway that their identifiers have in BiGG, VMH, KEGG or MetaCyc, so a group may be only a fragment of its pathway.

1. ATP:CMP phosphotransferase (rxn00364_c), EC 2.7.4.14, 2.7.4.25
   ATP + CMP + H+ <-> ADP + CDP  (cytosol)
   Genes: 1423745_._4_._peg_._1018

2. 2'-Deoxycytidine diphosphate:oxidized-thioredoxin 2'-oxidoreductase (rxn06076_c), EC 1.17.4.1
   CDP + trdrd -> H2O + dCDP + trdox  (cytosol)
   Genes: 1423745_._4_._peg_._183 and 1423745_._4_._peg_._184 and 1423745_._4_._peg_._304

3. ATP:dCMP phosphotransferase (rxn01219_c), EC 2.7.4.14, 2.7.4.25
   ATP + H+ + dCMP <-> ADP + dCDP  (cytosol)
   Genes: 1423745_._4_._peg_._1018

4. NADPH:oxidized-thioredoxin oxidoreductase (rxn05289_c), EC 1.6.4.5, 1.8.1.9
   NADPH + H+ + trdox <-> NADP + trdrd  (cytosol)
   Genes: 1423745_._4_._peg_._146 or 1423745_._4_._peg_._272

5. 2'-Deoxyuridine 5'-diphosphate:oxidized-thioredoxin 2'-oxidoreductase (rxn06075_c), EC 1.17.4.1
   UDP + trdrd -> H2O + dUDP + trdox  (cytosol)
   Genes: 1423745_._4_._peg_._183 and 1423745_._4_._peg_._184 and 1423745_._4_._peg_._304

6. ATP:dUMP phosphotransferase (rxn01517_c), EC 2.7.4.4, 2.7.4.9
   ATP + H+ + dUMP <-> ADP + dUDP  (cytosol)
   Genes: 1423745_._4_._peg_._656

7. Cytosine aminohydrolase (rxn00717_c), EC 3.5.4.1
   H2O + H+ + Cytosine -> NH3 + Uracil  (cytosol)
   Genes: 1423745_._4_._peg_._484

8. uracil hydro-lyase (adding D-ribose 5-phosphate;pseudouridine-5'-phosphate-forming) (rxn00776_c), EC 3.2.-.-, 4.2.1.70
   Uracil + ribose-5-phosphate -> H2O + Pseudouridine 5'-phosphate  (cytosol)
   Genes: 1423745_._4_._peg_._1013 and 1423745_._4_._peg_._606

9. UMP:diphosphate phospho-alpha-D-ribosyltransferase (rxn00711_c), EC 2.4.2.9
   Uracil + PRPP -> PPi + H+ + UMP  (cytosol)
   Genes: 1423745_._4_._peg_._605 and 1423745_._4_._peg_._80

10. GTP:uridine 5'-phosphotransferase (rxn00713_c), EC 2.7.1.48
   GTP + Uridine <-> GDP + H+ + UMP  (cytosol)
   Genes: 1423745_._4_._peg_._680

11. ATP:UMP phosphotransferase (rxn00119_c), EC 2.7.4.14, 2.7.4.22, 2.7.4.4
   ATP + H+ + UMP <-> ADP + UDP  (cytosol)
   Genes: 1423745_._4_._peg_._1210 or 1423745_._4_._peg_._656

12. ATP:uridine 5'-phosphotransferase (rxn00709_c), EC 2.7.1.48
   ATP + Uridine <-> ADP + H+ + UMP  (cytosol)
   Genes: 1423745_._4_._peg_._680

13. ITP:uridine 5'-phosphotransferase (rxn00715_c), EC 2.7.1.48
   ITP + Uridine <-> H+ + IDP + UMP  (cytosol)
   Genes: 1423745_._4_._peg_._680

14. ITP:cytidine 5'-phosphotransferase (rxn00707_c), EC 2.7.1.48
   ITP + Cytidine <-> CMP + H+ + IDP  (cytosol)
   Genes: 1423745_._4_._peg_._1018

15. dCMP aminohydrolase (rxn01217_c), EC 3.5.4.12
   H2O + H+ + dCMP -> NH3 + dUMP  (cytosol)
   Genes: 1423745_._4_._peg_._866

16. ATP:deoxyuridine 5'-phosphotransferase (rxn01518_c), EC 2.7.1.21
   ATP + Deoxyuridine <-> ADP + H+ + dUMP  (cytosol)
   Genes: 1423745_._4_._peg_._85

17. 5,10-Methylenetetrahydrofolate:dUMP C-methyltransferase (rxn01520_c), EC 2.1.1.45
   5-10-Methylenetetrahydrofolate + dUMP -> dTMP + Dihydrofolate  (cytosol)
   Genes: 1423745_._4_._peg_._1025

18. ATP:thymidine 5'-phosphotransferase (rxn01143_c), EC 2.7.1.21
   ATP + Thymidine <-> ADP + H+ + dTMP  (cytosol)
   Genes: 1423745_._4_._peg_._85

19. ATP:dTMP phosphotransferase (rxn01513_c), EC 2.7.4.12, 2.7.4.13, 2.7.4.9
   ATP + H+ + dTMP <-> ADP + dTDP  (cytosol)
   Genes: 1423745_._4_._peg_._174

20. 5,10-methylenetetrahydrofolate,NADPH:dUMP C-methyltransferase (rxn04464_c), EC 2.1.1.148
   FAD + H+ + Tetrahydrofolate + dTMP -> 5-10-Methylenetetrahydrofolate + dUMP + FADH2  (cytosol)

21. dCTP aminohydrolase (dUMP-forming) (rxn05059_c), EC 3.5.4.30
   PPi + NH3 + H+ + dUMP -> 2 H2O + dCTP  (cytosol)

22. (S)-Dihydroorotate amidohydrolase (rxn01465_c), EC 3.5.2.3
   H2O + S-Dihydroorotate <-> H+ + N-Carbamoyl-L-aspartate  (cytosol)
   Genes: 1423745_._4_._peg_._98

23. GTP:cytidine 5'-phosphotransferase (rxn00369_c), EC 2.7.1.-, 2.7.1.48
   GTP + Cytidine <-> GDP + CMP + H+  (cytosol)
   Genes: 1423745_._4_._peg_._680

24. 2',3'-Cyclic CMP 3'-nucleotidohydrolase (rxn02762_c), EC 3.1.4.16
   H2O + 2',3'-Cyclic CMP -> H+ + 3'-CMP  (cytosol)
   Genes: 1423745_._4_._peg_._277 or 1423745_._4_._peg_._317

25. 2',3'-Cyclic UMP 3'-nucleotidohydrolase (rxn02522_c), EC 3.1.4.16
   H2O + 2',3'-Cyclic UMP -> H+ + 3'-UMP  (cytosol)
   Genes: 1423745_._4_._peg_._277 or 1423745_._4_._peg_._317

26. UTP:L-glutamine amido-ligase (ADP-forming) (rxn00412_c), EC 6.3.4.2
   H2O + ATP + L-Glutamine + UTP -> ADP + Phosphate + L-Glutamate + CTP + 2 H+  (cytosol)
   Genes: 1423745_._4_._peg_._233 or 1423745_._4_._peg_._312

27. UTP:ammonia ligase(ADP-forming) (rxn00410_c), EC 6.3.4.2
   ATP + NH3 + UTP <-> ADP + Phosphate + CTP + 2 H+  (cytosol)
   Genes: 1423745_._4_._peg_._233 or 1423745_._4_._peg_._312

28. 5-Methylcytosine aminohydrolase (rxn01025_c), EC 3.5.4.1
   H2O + H+ + 5-Methylcytosine -> NH3 + Thymine  (cytosol)
   Genes: 1423745_._4_._peg_._484

29. hydrogen-carbonate:L-glutamine amido-ligase (ADP-forming, carbamate-phosphorylating) (rxn00414_c), EC 6.3.5.5
   H2O + 2 ATP + L-Glutamine + H2CO3 -> 2 ADP + Phosphate + L-Glutamate + 2 H+ + Carbamoylphosphate  (cytosol)
   Genes: (1423745_._4_._peg_._513 or 1423745_._4_._peg_._604) and 1423745_._4_._peg_._514

30. Carbamoyl-phosphate:L-aspartate carbamoyltransferase (rxn01018_c), EC 2.1.3.2
   L-Aspartate + Carbamoylphosphate -> Phosphate + H+ + N-Carbamoyl-L-aspartate  (cytosol)
   Genes: 1423745_._4_._peg_._99

31. ATP:cytidine 5'-phosphotransferase (rxn00365_c), EC 2.7.1.-, 2.7.1.213, 2.7.1.48
   ATP + Cytidine <-> ADP + CMP + H+  (cytosol)
   Genes: 1423745_._4_._peg_._680

32. UTP:cytidine 5'-phosphotransferase (rxn00368_c), EC 2.7.1.48
   UTP + Cytidine <-> UDP + CMP + H+  (cytosol)
   Genes: 1423745_._4_._peg_._680

33. Deoxycytidine aminohydrolase (rxn01800_c), EC 3.5.4.14, 3.5.4.5
   H2O + H+ + Deoxycytidine -> NH3 + Deoxyuridine  (cytosol)
   Genes: 1423745_._4_._peg_._662

34. (S)-dihydroorotate:fumarate oxidoreductase (rxn01360_c), EC 1.3.3.1, 1.3.98.1
   O2 + S-Dihydroorotate -> H2O2 + Orotate  (cytosol)
   Genes: 1423745_._4_._peg_._100

35. Orotidine-5'-phosphate:diphosphate phospho-alpha-D-ribosyl-transferase (rxn01362_c), EC 2.4.2.10
   PRPP + Orotate -> PPi + H+ + Orotidylic acid  (cytosol)
   Genes: 1423745_._4_._peg_._476

36. orotidine-5'-phosphate carboxy-lyase (UMP-forming) (rxn00710_c), EC 4.1.1.23
   H+ + Orotidylic acid -> CO2 + UMP  (cytosol)
   Genes: 1423745_._4_._peg_._475

37. Cytidine aminohydrolase (rxn01368_c), EC 3.5.4.5
   H2O + H+ + Cytidine -> NH3 + Uridine  (cytosol)
   Genes: 1423745_._4_._peg_._662

38. dUTP nucleotidohydrolase (rxn01519_c), EC 3.6.1.19, 3.6.1.23
   H2O + dUTP -> PPi + 2 H+ + dUMP  (cytosol)
   Genes: 1423745_._4_._peg_._200